# Purine metabolism - Bifidobacterium longum subsp. infantis 157F
KEGG pathway blf00230
Organism: Bifidobacterium longum subsp. infantis 157F (Prokaryotes > Bacteria > Actinomycetota > Bifidobacterium)
The steps and any description are KEGG's general ones. This genome's genes are matched to them by orthology.
Class: Metabolism > Nucleotide metabolism

[De novo purine biosynthesis, PRPP + glutamine => IMP (module M00048, complete in this genome)]
Step 1: 5-Phospho-alpha-D-ribose 1-diphosphate + L-Glutamine => 5-Phosphoribosylamine. 5-Phosphoribosylamine + Diphosphate + L-Glutamate <=> L-Glutamine + 5-Phospho-alpha-D-ribose 1-diphosphate + H2O (R01072, EC 2.4.2.14). Catalysed by amidophosphoribosyltransferase: BLIF_0508.
Step 2: 5-Phosphoribosylamine => 5'-Phosphoribosylglycinamide. ATP + 5-Phosphoribosylamine + Glycine <=> ADP + Orthophosphate + 5'-Phosphoribosylglycinamide (R04144, EC 6.3.4.13). Catalysed by phosphoribosylamine---glycine ligase: BLIF_0506.
Step 3: 5'-Phosphoribosylglycinamide => 5'-Phosphoribosyl-N-formylglycinamide. Formate + ATP + 5'-Phosphoribosylglycinamide <=> ADP + Orthophosphate + 5'-Phosphoribosyl-N-formylglycinamide (R06974, EC 6.3.1.21). Catalysed by phosphoribosylglycinamide formyltransferase 2: BLIF_0525.
Step 4: 5'-Phosphoribosyl-N-formylglycinamide => 2-(Formamido)-N1-(5'-phosphoribosyl)acetamidine. ATP + 5'-Phosphoribosyl-N-formylglycinamide + L-Glutamine + H2O <=> ADP + Orthophosphate + 2-(Formamido)-N1-(5'-phosphoribosyl)acetamidine + L-Glutamate (R04463, EC 6.3.5.3). Catalysed by phosphoribosylformylglycinamidine synthase: BLIF_0523.
Step 5: 2-(Formamido)-N1-(5'-phosphoribosyl)acetamidine => Aminoimidazole ribotide. ATP + 2-(Formamido)-N1-(5'-phosphoribosyl)acetamidine <=> ADP + Orthophosphate + Aminoimidazole ribotide (R04208, EC 6.3.3.1). Catalysed by phosphoribosylformylglycinamidine cyclo-ligase: BLIF_0507.
Step 6: Aminoimidazole ribotide => 5-Carboxyamino-1-(5-phospho-D-ribosyl)imidazole. ATP + Aminoimidazole ribotide + HCO3- <=> ADP + Orthophosphate + 5-Carboxyamino-1-(5-phospho-D-ribosyl)imidazole (R07404, EC 6.3.4.18). Catalysed by 5-(carboxyamino)imidazole ribonucleotide synthase: BLIF_0500.
Step 7: 5-Carboxyamino-1-(5-phospho-D-ribosyl)imidazole <=> 1-(5-Phospho-D-ribosyl)-5-amino-4-imidazolecarboxylate (R07405, EC 5.4.99.18). Catalysed by 5-(carboxyamino)imidazole ribonucleotide mutase: BLIF_0499.
Step 8: 1-(5-Phospho-D-ribosyl)-5-amino-4-imidazolecarboxylate <=> 1-(5'-Phosphoribosyl)-5-amino-4-(N-succinocarboxamide)-imidazole. ATP + 1-(5-Phospho-D-ribosyl)-5-amino-4-imidazolecarboxylate + L-Aspartate <=> ADP + Orthophosphate + 1-(5'-Phosphoribosyl)-5-amino-4-(N-succinocarboxamide)-imidazole (R04591, EC 6.3.2.6). Catalysed by phosphoribosylaminoimidazole-succinocarboxamide synthase: BLIF_0524.
Step 9: 1-(5'-Phosphoribosyl)-5-amino-4-(N-succinocarboxamide)-imidazole <=> 1-(5'-Phosphoribosyl)-5-amino-4-imidazolecarboxamide. 1-(5'-Phosphoribosyl)-5-amino-4-(N-succinocarboxamide)-imidazole <=> Fumarate + 1-(5'-Phosphoribosyl)-5-amino-4-imidazolecarboxamide (R04559, EC 4.3.2.2). Catalysed by adenylosuccinate lyase: BLIF_1507.
Step 10: 1-(5'-Phosphoribosyl)-5-amino-4-imidazolecarboxamide => 1-(5'-Phosphoribosyl)-5-formamido-4-imidazolecarboxamide. 10-Formyltetrahydrofolate + 1-(5'-Phosphoribosyl)-5-amino-4-imidazolecarboxamide <=> Tetrahydrofolate + 1-(5'-Phosphoribosyl)-5-formamido-4-imidazolecarboxamide (R04560, EC 2.1.2.3). Catalysed by phosphoribosylaminoimidazolecarboxamide formyltransferase / IMP cyclohydrolase: BLIF_1014.
Step 11: 1-(5'-Phosphoribosyl)-5-formamido-4-imidazolecarboxamide <=> IMP. IMP + H2O <=> 1-(5'-Phosphoribosyl)-5-formamido-4-imidazolecarboxamide (R01127, EC 3.5.4.10). Catalysed by phosphoribosylaminoimidazolecarboxamide formyltransferase / IMP cyclohydrolase: BLIF_1014.

[Guanine ribonucleotide biosynthesis, IMP => GDP,GTP (module M00050, partly present)]
Step 1: IMP => Xanthosine 5'-phosphate. IMP + NAD+ + H2O <=> Xanthosine 5'-phosphate + NADH + H+ (R01130, EC 1.1.1.205). Catalysed by IMP dehydrogenase: BLIF_1127, BLIF_1600.
Step 2: Xanthosine 5'-phosphate => GMP. ATP + Xanthosine 5'-phosphate + Ammonia <=> AMP + Diphosphate + GMP (R01230, EC 6.3.5.2). Catalysed by GMP synthase (glutamine-hydrolysing): BLIF_0687. Alternatively: ATP + Xanthosine 5'-phosphate + L-Glutamine + H2O <=> AMP + Diphosphate + GMP + L-Glutamate (R01231, EC 6.3.5.2). Catalysed by GMP synthase (glutamine-hydrolysing): BLIF_0687.
Step 3: GMP <=> GDP. ATP + GMP <=> ADP + GDP (R00332, EC 2.7.4.8). Catalysed by guanylate kinase: BLIF_1421.
Step 4: GDP <=> GTP. Reaction R00330. No gene is listed for this step.

[Adenine ribonucleotide biosynthesis, IMP => ADP,ATP (module M00049, partly present)]
Step 1: IMP => N6-(1,2-Dicarboxyethyl)-AMP. GTP + IMP + L-Aspartate <=> GDP + Orthophosphate + N6-(1,2-Dicarboxyethyl)-AMP (R01135, EC 6.3.4.4). Catalysed by adenylosuccinate synthase: BLIF_0081.
Step 2: N6-(1,2-Dicarboxyethyl)-AMP => AMP. N6-(1,2-Dicarboxyethyl)-AMP <=> Fumarate + AMP (R01083, EC 4.3.2.2). Catalysed by adenylosuccinate lyase: BLIF_1507.
Step 3: AMP <=> ADP. ATP + AMP <=> 2 ADP (R00127, EC 2.7.4.3). Catalysed by adenylate kinase: BLIF_1729.
Step 4: ADP <=> ATP. Reaction R00331. No gene is listed for this step.

[Further reactions]
Adenosine => Inosine. Adenosine + H2O <=> Inosine + Ammonia (R01560, EC 3.5.4.4). Catalysed by purine-nucleoside/S-methyl-5'-thioadenosine phosphorylase / adenosine deaminase: BLIF_0267.
Inosine <=> Hypoxanthine. Inosine + Orthophosphate <=> Hypoxanthine + alpha-D-Ribose 1-phosphate (R01863, EC 2.4.2.1). Catalysed by purine-nucleoside/S-methyl-5'-thioadenosine phosphorylase / adenosine deaminase: BLIF_0267.
Guanosine <=> Guanine. Guanosine + Orthophosphate <=> Guanine + alpha-D-Ribose 1-phosphate (R02147, EC 2.4.2.1). Catalysed by purine-nucleoside/S-methyl-5'-thioadenosine phosphorylase / adenosine deaminase: BLIF_0267.
D-Ribose 5-phosphate => 5-Phospho-alpha-D-ribose 1-diphosphate. ATP + D-Ribose 5-phosphate <=> AMP + 5-Phospho-alpha-D-ribose 1-diphosphate (R01049, EC 2.7.6.1). Catalysed by ribose-phosphate pyrophosphokinase: BLIF_0196, BLIF_0669.
1-(5'-Phosphoribosyl)-5-amino-4-imidazolecarboxamide <=> 5-Amino-4-imidazolecarboxyamide. 1-(5'-Phosphoribosyl)-5-amino-4-imidazolecarboxamide + Diphosphate <=> 5-Amino-4-imidazolecarboxyamide + 5-Phospho-alpha-D-ribose 1-diphosphate (R04378, EC 2.4.2.7). Catalysed by adenine phosphoribosyltransferase: BLIF_1018.
Hypoxanthine => IMP. IMP + Diphosphate <=> Hypoxanthine + 5-Phospho-alpha-D-ribose 1-diphosphate (R01132, EC 2.4.2.8). Catalysed by hypoxanthine phosphoribosyltransferase: BLIF_1649.
dAMP <=> dADP. ATP + dAMP <=> ADP + dADP (R01547, EC 2.7.4.3). Catalysed by adenylate kinase: BLIF_1729.
AMP <=> Adenine. AMP + Diphosphate <=> Adenine + 5-Phospho-alpha-D-ribose 1-diphosphate (R00190, EC 2.4.2.7). Catalysed by adenine phosphoribosyltransferase: BLIF_1018.
Adenosine <=> Adenine. Adenosine + Orthophosphate <=> Adenine + alpha-D-Ribose 1-phosphate (R01561, EC 2.4.2.1). Catalysed by purine-nucleoside/S-methyl-5'-thioadenosine phosphorylase / adenosine deaminase: BLIF_0267.
Xanthine => Xanthosine 5'-phosphate. Xanthosine 5'-phosphate + Diphosphate <=> Xanthine + 5-Phospho-alpha-D-ribose 1-diphosphate (R02142, EC 2.4.2.22, 2.4.2.8). Catalysed by hypoxanthine phosphoribosyltransferase: BLIF_1649; xanthine phosphoribosyltransferase: BLIF_0763.
ADP => P1,P4-Bis(5'-adenosyl)tetraphosphate. ADP + ATP <=> Orthophosphate + P1,P4-Bis(5'-adenosyl)tetraphosphate (R00126, EC 2.7.7.53). Catalysed by ATP adenylyltransferase: BLIF_1024.
ADP => dADP. dADP + Thioredoxin disulfide + H2O <=> Thioredoxin + ADP (R02017, EC 1.17.4.1). Catalysed by ribonucleoside-diphosphate reductase alpha chain: BLIF_1961; ribonucleoside-diphosphate reductase beta chain: BLIF_1960.
ATP => dATP. ATP + Formate <=> dATP + CO2 + H2O (R11634, EC 1.1.98.6). Catalysed by ribonucleoside-triphosphate reductase (formate): BLIF_1566.
Guanine => GMP. GMP + Diphosphate <=> Guanine + 5-Phospho-alpha-D-ribose 1-diphosphate (R01229, EC 2.4.2.22, 2.4.2.8). Catalysed by hypoxanthine phosphoribosyltransferase: BLIF_1649; xanthine phosphoribosyltransferase: BLIF_0763.
GDP => dGDP. dGDP + Thioredoxin disulfide + H2O <=> GDP + Thioredoxin (R02019, EC 1.17.4.1). Catalysed by ribonucleoside-diphosphate reductase alpha chain: BLIF_1961; ribonucleoside-diphosphate reductase beta chain: BLIF_1960.
dGTP => dGMP. dGTP + H2O <=> dGMP + Diphosphate (R01855, EC 3.6.1.-). Catalysed by XTP/dITP diphosphohydrolase: BLIF_0323.
dGMP <=> dGDP. ATP + dGMP <=> ADP + dGDP (R02090, EC 2.7.4.8). Catalysed by guanylate kinase: BLIF_1421.
N6-Succino-2-amino-2'-deoxyadenylate => dZMP. N6-Succino-2-amino-2'-deoxyadenylate <=> dZMP + Fumarate (R12851, EC 4.3.2.2). Catalysed by adenylosuccinate lyase: BLIF_1507.
dZMP => dZDP. dZMP + ATP <=> dZDP + ADP (R12852, EC 2.7.4.8). Catalysed by guanylate kinase: BLIF_1421.
dGTP => Deoxyguanosine. dGTP + H2O <=> Deoxyguanosine + Triphosphate (R01856, EC 3.1.5.1). Catalysed by dGTPase: BLIF_0480.
GTP => Guanosine 3'-diphosphate 5'-triphosphate. ATP + GTP <=> AMP + Guanosine 3'-diphosphate 5'-triphosphate (R00429, EC 2.7.6.5). Catalysed by GTP diphosphokinase / guanosine-3',5'-bis(diphosphate) 3'-diphosphatase: BLIF_1203; GTP pyrophosphokinase: BLIF_1235.
Guanosine 3'-diphosphate 5'-triphosphate <=> Guanosine 3',5'-bis(diphosphate). Guanosine 3'-diphosphate 5'-triphosphate + H2O <=> Guanosine 3',5'-bis(diphosphate) + Orthophosphate (R03409, EC 3.6.1.11, 3.6.1.40). Catalysed by exopolyphosphatase / guanosine-5'-triphosphate,3'-diphosphate pyrophosphatase: BLIF_0616, BLIF_1576.
Guanosine 3',5'-bis(diphosphate) <=> GDP. Guanosine 3',5'-bis(diphosphate) + H2O <=> GDP + Diphosphate (R00336, EC 3.1.7.2). Catalysed by GTP diphosphokinase / guanosine-3',5'-bis(diphosphate) 3'-diphosphatase: BLIF_1203.
GTP => dGTP. GTP + Formate <=> dGTP + CO2 + H2O (R11633, EC 1.1.98.6). Catalysed by ribonucleoside-triphosphate reductase (formate): BLIF_1566.
ITP => IMP. ITP + H2O <=> IMP + Diphosphate (R00720, EC 3.6.1.66). Catalysed by XTP/dITP diphosphohydrolase: BLIF_0323.
ADP-ribose => D-Ribose 5-phosphate. ADP-ribose + H2O <=> AMP + D-Ribose 5-phosphate (R01054, EC 3.6.1.13, 3.6.1.-). Catalysed by ADP-ribose diphosphatase: BLIF_0649.
alpha-D-Ribose 1-phosphate <=> D-Ribose 5-phosphate (R01057, EC 5.4.2.2). Catalysed by phosphoglucomutase: BLIF_1702.
XTP => Xanthosine 5'-phosphate. XTP + H2O <=> Xanthosine 5'-phosphate + Diphosphate (R02720, EC 3.6.1.66). Catalysed by XTP/dITP diphosphohydrolase: BLIF_0323.
dITP => 2'-Deoxyinosine 5'-phosphate. dITP + H2O <=> 2'-Deoxyinosine 5'-phosphate + Diphosphate (R03531, EC 3.6.1.66). Catalysed by XTP/dITP diphosphohydrolase: BLIF_0323.
Adenylyl sulfate => P1,P4-Bis(5'-adenosyl)tetraphosphate. Adenylyl sulfate + ATP <=> Sulfate + P1,P4-Bis(5'-adenosyl)tetraphosphate (R01618, EC 2.7.7.53). Catalysed by ATP adenylyltransferase: BLIF_1024.

[Modules complete in this genome]
De novo purine biosynthesis, PRPP + glutamine => IMP (M00048)
PRPP biosynthesis, ribose-5P => PRPP (M00005)
